Citrate cycle (TCA cycle) in Coprococcus sp. CAG:782 (metagenomic species pangenome msp_0668)
Subsystem of Gut microbiome atlas model msp_0668, a genome-scale metabolic model of Coprococcus sp. CAG:782 (metagenomic species pangenome msp_0668). It holds 9 reactions.
The model file names no subsystems; reactions are grouped by the subsystem or pathway that their identifiers have in BiGG, VMH, KEGG or MetaCyc, so a group may be only a fragment of its pathway.

1. Oxalosuccinate:NADP+ oxidoreductase (decarboxylating), EC 1.1.1.42
   H+ + Oxalosuccinate -> CO2 + 2-Oxoglutarate  (cytosol)

2. Pyruvate:carbon-dioxide ligase (ADP-forming), EC 6.4.1.1
   ATP + Pyruvate + H2CO3 <-> ADP + Phosphate + Oxaloacetate + H+  (cytosol)

3. Citrate oxaloacetate-lyase ((pro-3S)-CH2COO- -> acetyl-CoA), EC 2.3.3.1, 2.3.3.3, 4.1.3.7
   H2O + Acetyl-CoA + Oxaloacetate -> CoA + H+ + Citrate  (cytosol)

4. citrate hydro-lyase, EC 4.2.1.3, 4.2.1.4
   Citrate <-> H2O + cis-Aconitate  (cytosol)

5. isocitrate hydro-lyase, EC 4.2.1.3
   Isocitrate <-> H2O + cis-Aconitate  (cytosol)

6. Succinate:CoA ligase (ADP-forming), EC 6.2.1.4, 6.2.1.5
   ATP + CoA + Succinate <-> ADP + Phosphate + Succinyl-CoA  (cytosol)

7. (S)-Malate hydro-lyase, EC 4.2.1.2
   L-Malate <-> H2O + Fumarate  (cytosol)

8. Succinate:ubiquinone oxidoreductase, EC 1.3.5.1
   Succinate + Q <-> Fumarate + QH2  (cytosol)

9. Isocitrate:NADP+ oxidoreductase (decarboxylating), EC 1.1.1.42
   NADPH + H+ + Oxalosuccinate -> NADP + Isocitrate  (cytosol)